One subsystem of AGORA2 Streptococcus pneumoniae GA17457, a genome-scale metabolic model of Streptococcus pneumoniae GA17457, version 2.01: 30 reactions and 26 genes.

1. 6-phospho-beta-glucosidase, EC 3.2.1.86
   H2O + Salicin 6-phosphate -> 2-(Hydroxymethyl)phenol + D-Glucose 6-phosphate  (cytosol)
   Genes: SPAR46_RS06350 or SPAR46_RS07070

2. alpha-D-Glucose 6-phosphate ketol-isomerase, EC 5.3.1.9
   D-Glucose 6-phosphate <-> beta-D-glucose 6-phosphate  (cytosol)
   Genes: SPAR46_RS13540

3. beta-D-Glucose 6-phosphate ketol-isomerase, EC 5.3.1.9
   beta-D-glucose 6-phosphate <-> D-Fructose 6-phosphate  (cytosol)
   Genes: SPAR46_RS13540

4. Phosphofructokinase, EC 2.7.1.11
   ATP + D-Fructose 6-phosphate -> ADP + D-Fructose 1,6-bisphosphate + H+  (cytosol)
   Genes: 760787.3.886_22.peg

5. Fructose-Bisphosphate Aldolase, EC 4.1.2.13
   D-Fructose 1,6-bisphosphate <-> Dihydroxyacetone phosphate + Glyceraldehyde 3-phosphate  (cytosol)
   Genes: 760787.3.583_5.peg

6. Triose-Phosphate Isomerase, EC 5.3.1.1
   Dihydroxyacetone phosphate <-> Glyceraldehyde 3-phosphate  (cytosol)
   Genes: 760787.3.1561_45.peg

7. glyceraldehyde-3-phosphate dehydrogenase (NADP+) irreversible
   Glyceraldehyde 3-phosphate + H2O + NADP+ -> 3-Phospho-D-glycerate + 2 H+ + NADPH  (cytosol)
   Genes: SPAR46_RS08965

8. Phosphoglycerate Kinase, EC 2.7.2.3
   3-Phospho-D-glycerate + ATP <-> 3-Phospho-D-glyceroyl phosphate + ADP  (cytosol)
   Genes: 760787.3.477_30.peg

9. Glyceraldehyde-3-Phosphate Dehydrogenase, EC 1.2.1.12, 1.2.1.59
   Glyceraldehyde 3-phosphate + NAD+ + phosphate <-> 3-Phospho-D-glyceroyl phosphate + H+ + NADH  (cytosol)
   Genes: 760787.3.2020_11.peg

10. D-Glyceraldehyde-3-phosphate:NADP+ oxidoreductase(phosphorylating), EC 1.2.1.13, 1.2.1.59
   Glyceraldehyde 3-phosphate + NADP+ + phosphate <-> 3-Phospho-D-glyceroyl phosphate + H+ + NADPH  (cytosol)
   Genes: 760787.3.1126_12.peg

11. Phosphoglycerate Mutase, EC 5.4.2.1, 5.4.2.11, 5.4.2.12
   D-Glycerate 2-phosphate <-> 3-Phospho-D-glycerate  (cytosol)
   Genes: 760787.3.1635_33.peg

12. Glucose-6-Phosphate Isomerase, EC 5.3.1.9
   D-Glucose 6-phosphate <-> D-Fructose 6-phosphate  (cytosol)
   Genes: 760787.3.2081_27.peg

13. Phosphoglucomutase, EC 5.4.2.2, 5.4.2.5, 5.4.2.8
   D-Glucose 1-phosphate <-> D-Glucose 6-phosphate  (cytosol)

14. Salicin 6 phosphate glucohydrolase, EC 3.2.1.86
   H2O + Salicin 6-phosphate -> 2-(Hydroxymethyl)phenol + beta-D-glucose 6-phosphate  (cytosol)
   Genes: SPAR46_RS07070 or SPAR46_RS06350

15. Arbutin 6-phosphate glucohydrolase, EC 3.2.1.86
   Arbutin 6-phosphate + H2O -> D-Glucose 6-phosphate + Hydroquinone  (cytosol)
   Genes: SPAR46_RS07070 or SPAR46_RS06350

16. Arbutin 6-phosphate glucohydrolase, EC 3.2.1.86
   Arbutin 6-phosphate + H2O -> beta-D-glucose 6-phosphate + Hydroquinone  (cytosol)
   Genes: SPAR46_RS06350 or SPAR46_RS07070

17. Acetyl Coenzyme A Synthetase, EC 6.2.1.1
   Acetate + ATP + CoA -> Acetyl-CoA + AMP + Diphosphate  (cytosol)

18. pyruvate dehydrogenase (dihydrolipoamide) reversible, EC 2.3.1.12
   S-Acetyldihydrolipoamide + CoA <-> Acetyl-CoA + dihydrolipoamide  (cytosol)
   Genes: SPAR46_RS09075

19. pyruvate dehydrogenase (dihydrolipoamide dehydrogenase), EC 1.8.1.4
   dihydrolipoamide + NAD+ -> H+ + lipoamide + NADH  (cytosol)
   Genes: SPAR46_RS09070 or SPAR46_RS10955

20. alcohol dehydrogenase (ethanol), EC 1.1.1.1, 1.1.1.71
   Ethanol + NAD+ <-> Acetaldehyde + H+ + NADH  (cytosol)
   Genes: SPAR46_RS12275 or SPAR46_RS05140

21. 6-phospho-beta-glucosidase, EC 3.2.1.86
   6-Phospho-beta-D-glucosyl-(1,4)-D-glucose + H2O -> D-Glucose 6-phosphate + D-glucose  (cytosol)
   Genes: SPAR46_RS06350 or SPAR46_RS07070

22. aldose 1-epimerase (glucose), reversible, EC 5.1.3.3
   beta D-glucose <-> D-glucose  (cytosol)
   Genes: SPAR46_RS04220

23. Hexokinase (D-Glucose:ATP), EC 2.7.1.1, 2.7.1.2
   ATP + D-glucose -> ADP + D-Glucose 6-phosphate + H+  (cytosol)
   Genes: SPAR46_RS06770

24. Enolase, EC 4.2.1.11
   D-Glycerate 2-phosphate <-> H2O + Phosphoenolpyruvate  (cytosol)
   Genes: 760787.3.1135_3.peg

25. Pyruvate Kinase, EC 2.7.1.40
   ADP + H+ + Phosphoenolpyruvate -> ATP + Pyruvate  (cytosol)
   Genes: 760787.3.887_36.peg

26. L-Lactate Dehydrogenase, EC 1.1.1.27
   L-lactate + NAD+ <-> H+ + NADH + Pyruvate  (cytosol)

27. fructose-1-phosphate kinase, EC 2.7.1.56
   ATP + D-Fructose 1-phosphate -> ADP + D-Fructose 1,6-bisphosphate + H+  (cytosol)
   Genes: SPAR46_RS09190 and SPAR46_RS07760

28. glucose-1-phosphate adenylyltransferase, EC 2.7.7.27
   ATP + D-Glucose 1-phosphate + H+ -> ADP alpha-D-glucoside(2-) + Diphosphate  (cytosol)
   Genes: SPAR46_RS08975 and SPAR46_RS08980

29. ATPD-glucose 6-phosphotransferase, EC 2.7.1.1
   ATP + beta D-glucose -> ADP + beta-D-glucose 6-phosphate + H+  (cytosol)
   Genes: SPAR46_RS06770

30. Phosphofructokinase, EC 2.7.1.11
   ATP + D-Tagatose 6-phosphate -> ADP + H+ + D-Tagatose 1,6-biphosphate  (cytosol)
   Genes: (SPAR46_RS07760 and SPAR46_RS09190) or SPAR46_RS07855

Subsystem: Glycolysis/gluconeogenesis